SRR22360841_bin.2 (ParkinsonLab/Chicken_microbiome): odd iso-branched-chain fatty acid biosynthesis
Organism: an organism or community that the file does not name
22 reactions and 4 genes.

1. L-Leucine:2-oxoglutarate aminotransferase (rxn00806_c0), EC 2.6.1.42
   2-Oxoglutarate + L-Leucine <=> L-Glutamate + 4MOP  (cytosol)
   Genes: k141_2308_1209_160

2. L-Valine:2-oxoglutarate aminotransferase (rxn00903_c0), EC 2.6.1.42
   2-Oxoglutarate + L-Valine <=> L-Glutamate + 3-Methyl-2-oxobutanoate  (cytosol)
   Genes: k141_2308_1209_160

3. L-Isoleucine:2-oxoglutarate aminotransferase (rxn01575_c0), EC 2.6.1.42
   2-Oxoglutarate + L-Isoleucine <=> L-Glutamate + 3MOP  (cytosol)
   Genes: k141_2308_1209_160

4. (3R)-3-Hydroxypalmitoyl-[acyl-carrier-protein]:NADP+ oxidoreductase (rxn05336_c0), EC 1.1.1.100
   NADP + R-3-hydroxypalmitoyl-acyl-carrierprotein- <=> H+ + NADPH + 3-oxohexadecanoyl-acp  (cytosol)
   Genes: k141_11042_778_1509

5. (3R)-3-Hydroxyhexanoyl-[acyl-carrier-protein]:NADP+ oxidoreductase (rxn05337_c0), EC 1.1.1.100
   NADP + D-3-Hydroxyhexanoyl-[acp] <=> H+ + NADPH + 3-Oxohexanoyl-[acp]  (cytosol)
   Genes: k141_11042_778_1509

6. (3R)-3-Hydroxybutanoyl-[acyl-carrier protein]:NADP+ oxidoreductase (rxn05339_c0), EC 1.1.1.100
   NADP + (R)-3-Hydroxybutanoyl-[acyl-carrier protein] <=> H+ + NADPH + Acetoacetyl-ACP  (cytosol)
   Genes: k141_11042_778_1509

7. (3R)-3-Hydroxydodecanoyl-[acyl-carrier-protein]:NADP+ oxidoreductase (rxn05340_c0), EC 1.1.1.100
   NADP + D-3-Hydroxydodecanoyl-[acp] <=> H+ + NADPH + 3-oxododecanoyl-acp  (cytosol)
   Genes: k141_11042_778_1509

8. (3R)-3-Hydroxyoctanoyl-[acyl-carrier-protein]:NADP+ oxidoreductase (rxn05341_c0), EC 1.1.1.100
   NADP + (R)-3-Hydroxyoctanoyl-[acyl-carrier protein] <=> H+ + NADPH + 3-oxooctanoyl-acp  (cytosol)
   Genes: k141_11042_778_1509

9. (3R)-3-Hydroxytetradecanoyl-[acyl-carrier-protein]:NADP+ oxidoreductase (rxn05342_c0), EC 1.1.1.100
   NADP + HMA <=> H+ + NADPH + 3-oxotetradecanoyl-acp  (cytosol)
   Genes: k141_11042_778_1509

10. Octanoyl-[acyl-carrier protein]:malonyl-[acyl-carrier-protein] C-acyltransferase (decarboxylating) (rxn05343_c0), EC 2.3.1.179, 2.3.1.41
   H+ + Octanoyl-ACP + Malonyl-acyl-carrierprotein- => CO2 + 3-oxodecanoyl-acp + ACP  (cytosol)
   Genes: k141_10651_462_1685 or k141_4292_1054_113

11. (3R)-3-Hydroxydecanoyl-[acyl-carrier-protein]:NADP+ oxidoreductase (rxn05338_c0), EC 1.1.1.100
   H+ + NADPH + 3-oxodecanoyl-acp => NADP + (R)-3-Hydroxydecanoyl-[acyl-carrier protein]  (cytosol)
   Genes: k141_11042_778_1509

12. Tetradecanoyl-[acyl-carrier protein]:malonyl-[acyl-carrier-protein] C-acyltransferase (decarboxylating) (rxn05344_c0), EC 2.3.1.179, 2.3.1.41
   H+ + Malonyl-acyl-carrierprotein- + Myristoyl-ACP => CO2 + 3-oxohexadecanoyl-acp + ACP  (cytosol)
   Genes: k141_10651_462_1685 or k141_4292_1054_113

13. dodecanoyl-[acyl-carrier-protein]:malonyl-[acyl-carrier-protein] C-acyltransferase (decarboxylating) (rxn05345_c0), EC 2.3.1.179, 2.3.1.41
   H+ + Malonyl-acyl-carrierprotein- + Dodecanoyl-ACP => CO2 + 3-oxotetradecanoyl-acp + ACP  (cytosol)
   Genes: k141_10651_462_1685 or k141_4292_1054_113

14. butyryl-[acyl-carrier protein]:malonyl-[acyl-carrier-protein] C-acyltransferase (decarboxylating) (rxn05346_c0), EC 2.3.1.179, 2.3.1.41
   H+ + Malonyl-acyl-carrierprotein- + Butyryl-ACP => CO2 + 3-Oxohexanoyl-[acp] + ACP  (cytosol)
   Genes: k141_10651_462_1685 or k141_4292_1054_113

15. Acyl-[acyl-carrier-protein]:malonyl-[acyl-carrier-protein] C-acyltransferase (decarboxylating) (rxn05347_c0), EC 2.3.1.179, 2.3.1.41
   H+ + Malonyl-acyl-carrierprotein- + Acetyl-ACP => CO2 + Acetoacetyl-ACP + ACP  (cytosol)
   Genes: k141_10651_462_1685 or k141_4292_1054_113

16. Decanoyl-[acyl-carrier protein]:malonyl-[acyl-carrier-protein] C-acyltransferase (decarboxylating) (rxn05348_c0), EC 2.3.1.179, 2.3.1.41
   H+ + Malonyl-acyl-carrierprotein- + Decanoyl-ACP => CO2 + 3-oxododecanoyl-acp + ACP  (cytosol)
   Genes: k141_10651_462_1685 or k141_4292_1054_113

17. hexanoyl-[acyl-carrier protein]:malonyl-[acyl-carrier-protein] C-acyltransferase (decarboxylating) (rxn05350_c0), EC 2.3.1.179, 2.3.1.41
   H+ + Malonyl-acyl-carrierprotein- + Hexanoyl-ACP => CO2 + 3-oxooctanoyl-acp + ACP  (cytosol)
   Genes: k141_10651_462_1685 or k141_4292_1054_113

18. 3-oxoacyl-[acyl-carrier-protein] reductase (n-C12:1) (rxn07987_c0), EC 1.1.1.100
   H+ + NADPH + 3-oxo-cis-dodec-5-enoyl-[acyl-carrier protein] <=> NADP + (R)-3-hydroxy-cis-dodec-5-enoyl-[acyl-carrier protein]  (cytosol)
   Genes: k141_11042_778_1509

19. 3-oxoacyl-[acyl-carrier-protein] reductase (n-C14:1) (rxn07989_c0), EC 1.1.1.100
   H+ + NADPH + 3-oxo-cis-myristol-7-eoyl-[acyl-carrier protein] <=> NADP + (R)-3-hydroxy-cis-myristol-7-eoyl-[acyl-carrier protein]  (cytosol)
   Genes: k141_11042_778_1509

20. 3-oxoacyl-[acyl-carrier-protein] reductase (n-C16:1) (rxn07991_c0), EC 1.1.1.100
   H+ + NADPH + 3-oxo-cis-palm-9-eoyl-[acyl-carrier protein] <=> NADP + (R)-3-hydroxy-cis-palm-9-eoyl-[acyl-carrier protein]  (cytosol)
   Genes: k141_11042_778_1509

21. 3-oxoacyl-[acyl-carrier-protein] reductase (n-C18:0) (rxn07992_c0), EC 1.1.1.100
   H+ + NADPH + 3-Oxooctadecanoyl-[acyl-carrier protein] <=> NADP + R-3-Hydroxyoctadecanoyl-acyl-carrierprotein-  (cytosol)
   Genes: k141_11042_778_1509

22. 3-oxoacyl-[acyl-carrier-protein] reductase (n-C18:1) (rxn07993_c0), EC 1.1.1.100
   H+ + NADPH + 3-oxo-cis-vacc-11-enoyl-[acyl-carrier protein] <=> NADP + (R)-3-hydroxy-cis-vacc-11-enoyl-[acyl-carrier protein]  (cytosol)
   Genes: k141_11042_778_1509